Lactobacillus paracasei subsp. tolerans Lpl14 (Tjmoutinho/Lactobacillus): Streptomycin biosynthesis
Organism: Lacticaseibacillus paracasei subsp. tolerans Lpl14
7 reactions and 7 genes.
The model file names no subsystems; reactions are grouped by the subsystem or pathway that their identifiers have in BiGG, VMH, KEGG or MetaCyc, so a group may be only a fragment of its pathway.

reaction | equation | compartment | EC | gene rule | PMID
rxn01675_c: dTTP:alpha-D-glucose-1-phosphate thymidylyltransferase | Glucose-1-phosphate + TTP <=> PPi + dTDPglucose | cytosol | 2.7.7.24 | 1256229_._3_._peg_._1969 | -
rxn01997_c: dTDPglucose 4,6-hydro-lyase | dTDPglucose => H2O + dTDP-4-oxo-6-deoxy-D-glucose | cytosol | 4.2.1.46 | 1256229_._3_._peg_._1967 | -
rxn02000_c: dTDP-4-dehydro-6-deoxy-D-glucose 3,5-epimerase | dTDP-4-oxo-6-deoxy-D-glucose <=> dTDP-4-oxo-L-rhamnose | cytosol | 5.1.3.13 | 1256229_._3_._peg_._1968 | -
rxn02003_c: dTDP-6-deoxy-L-mannose:NADP+ 4-oxidoreductase | NADP + dTDP-rhamnose <=> NADPH + H+ + dTDP-4-oxo-L-rhamnose | cytosol | 1.1.1.133 | 1256229_._3_._peg_._1966 or 1256229_._3_._peg_._1966 | -
rxn00883_c: 1D-myo-Inositol 3-phosphate phosphohydrolase | H2O + Inositol 3-phosphate => Phosphate + L-Inositol | cytosol | 3.1.3.25 | 1256229_._3_._peg_._2680 | -
rxn01593_c: ATP:streptomycin 6-phosphotransferase | ATP + Streptomycin <=> ADP + Streptomycin 6-phosphate | cytosol | 2.7.1.72 | 1256229_._3_._peg_._1755 | -
rxn00216_c: ATP:D-glucose 6-phosphotransferase | ATP + D-Glucose <=> ADP + H+ + D-glucose-6-phosphate | cytosol | 2.7.1.1, 2.7.1.2 | 1256229_._3_._peg_._783 | -

Genes: 1256229_._3_._peg_._1968, 1256229_._3_._peg_._1967, 1256229_._3_._peg_._1969, 1256229_._3_._peg_._2680, 1256229_._3_._peg_._1755, 1256229_._3_._peg_._783, 1256229_._3_._peg_._1966